Phenylalanine metabolism in Salmonella enterica subsp enterica serovar Agona str SL483
Subsystem of AGORA2 Salmonella enterica subsp enterica serovar Agona str SL483, a genome-scale metabolic model of Salmonella enterica subsp enterica serovar Agona str SL483, version 2.01. It holds 19 reactions and 29 genes.

1. 3-deoxy-D-arabino-heptulosonate 7-phosphate synthetase (DDPA), EC 4.1.2.15
   D-Erythrose 4-phosphate + H2O + Phosphoenolpyruvate => 2-Dehydro-3-deoxy-D-arabino-heptonate 7-phosphate + phosphate  (cytosol)
   Genes: (SEAG_RS04020 or SEAG_RS08890 or SEAG_RS13535) and unknown genes

2. 3-dehydroquinate synthase (DHQS), EC 4.2.3.4
   2-Dehydro-3-deoxy-D-arabino-heptonate 7-phosphate => 3-Dehydroquinate + phosphate  (cytosol)
   Genes: WP_000439824.1 or SEAG_RS17620

3. 3-dehydroquinate dehydratase, irreversible (DHQTi), EC 4.2.1.10
   3-Dehydroquinate => 3-Dehydroshikimate + H2O  (cytosol)
   Genes: SEAG_RS08835

4. shikimate dehydrogenase (SHK3Dr), EC 1.1.1.25
   3-Dehydroshikimate + H+ + NADPH <=> NADP+ + Shikimate  (cytosol)
   Genes: SEAG_RS17190 or SEAG_RS08830 or WP_000166709.1 or SEAG_RS19520 or WP_000451196.1 or WP_000383488.1

5. shikimate:NAD+ 3-oxidoreductase (SHK3OR)
   NAD+ + Shikimate <=> 3-Dehydroshikimate + H+ + NADH  (cytosol)
   Genes: WP_000383488.1

6. shikimate kinase (SHKK), EC 2.7.1.71
   ATP + Shikimate => ADP + H+ + Shikimate 5-phosphate  (cytosol)
   Genes: 454166.8.3582_1.peg or 454166.8.435_3.peg

7. 3-phosphoshikimate 1-carboxyvinyltransferase (PSCVT), EC 2.5.1.19
   Phosphoenolpyruvate + Shikimate 5-phosphate <=> 5-O-(1-Carboxyvinyl)-3-phosphoshikimate + phosphate  (cytosol)
   Genes: 454166.8.974_6.peg

8. chorismate synthase (CHORS), EC 4.2.3.5
   5-O-(1-Carboxyvinyl)-3-phosphoshikimate => chorismate + phosphate  (cytosol)
   Genes: 454166.8.2473.peg

9. chorismate mutase (CHORM), EC 5.4.99.5
   chorismate => Prephenate  (cytosol)
   Genes: 454166.8.2745_10_13.peg or 454166.8.2747_10_23.peg

10. L-arogenate aminotransferase (LAGAT)
   L-Arogenate + 2-Oxoglutarate <=> L-glutamate + Prephenate  (cytosol)
   Genes: SEAG_RS16290 or WP_000581214.1

11. Phenylalanine Transaminase (PHETA1), EC 2.6.1.1, 2.6.1.42, 2.6.1.5, 2.6.1.57, 2.6.1.58, 2.6.1.9
   2-Oxoglutarate + L-phenylalanine <=> L-glutamate + keto-phenylpyruvate  (cytosol)
   Genes: 454166.8.2147_20.peg or 454166.8.4354_16.peg or 454166.8.994_21.peg

12. L-arogenate:2-oxoglutarate aminotransferase (LARGNAT), EC 2.6.1.57
   L-Arogenate + Oxaloacetate <=> L-aspartate + Prephenate  (cytosol)
   Genes: 454166.8.2147_20.peg or 454166.8.4354_16.peg or 454166.8.994_21.peg

13. prephenate dehydratase (PPNDH), EC 4.2.1.51
   H+ + Prephenate => CO2 + H2O + keto-phenylpyruvate  (cytosol)
   Genes: 454166.8.2745_10_13.peg

14. L-quinate:NADP+ 3-oxidoreductase (QUI3OR)
   NADP+ + Quinate <=> 3-Dehydroquinate + H+ + NADPH  (cytosol)
   Genes: WP_000383488.1

15. Quinate:NAD+ 5-oxidoreductase (QUI5OR)
   NAD+ + Quinate <=> 3-Dehydroquinate + H+ + NADH  (cytosol)
   Genes: WP_000383488.1

16. 2-hydroxy-6-ketonona-2,4-dienedioic acid hydrolase (HKNDDH), EC 3.7.1.-
   H2O + 2-Hydroxy-6-oxonona-2,4-diene-1,9-dioate => H+ + 2-Oxopent-4-enoate + Succinate  (cytosol)
   Genes: SEAG_RS10400 or WP_001098923.1

17. 2-hydroxy-6-ketononotrienedioate hydrolase (HKNTDH), EC 3.7.1.14
   H2O + 2-hydroxy-6-ketononatrienedioate => Fumarate + H+ + 2-Oxopent-4-enoate  (cytosol)
   Genes: WP_001098923.1 or SEAG_RS10400

18. L-Phenylalanine Carboxy-Lyase (PHYCBOXL), EC 4.1.1.28, 4.1.1.53
   H+ + L-phenylalanine => CO2 + 2-phenylethanamine  (cytosol)
   Genes: WP_001005548.1 or SEAG_RS20810

19. L-Phenylalanine ammonia-lyase (PhAL)
   L-phenylalanine <=> trans-Cinnamate + Ammonium  (cytosol)
   Genes: WP_001095229.1 or SEAG_RS04175

Genes: 454166.8.2745_10_13.peg, 454166.8.2747_10_23.peg, 454166.8.2473.peg, SEAG_RS04020, SEAG_RS08890, SEAG_RS13535, WP_000439824.1, SEAG_RS17620, SEAG_RS08835, SEAG_RS10400, WP_001098923.1, SEAG_RS16290, WP_000581214.1, 454166.8.2147_20.peg, 454166.8.4354_16.peg, 454166.8.994_21.peg, WP_001005548.1, SEAG_RS20810, 454166.8.974_6.peg, WP_001095229.1, SEAG_RS04175, WP_000383488.1, SEAG_RS17190, SEAG_RS08830, WP_000166709.1, SEAG_RS19520, WP_000451196.1, 454166.8.3582_1.peg, 454166.8.435_3.peg